sf301 (PaulineGHG/aucomana): NAD de novo biosynthesis I (from aspartate)
Organism: an organism or community that the file does not name
6 reactions and 4 genes.

reaction | equation | compartment | EC | gene rule | PMID
L-aspartate oxidase | L-aspartate + dioxygen => H+ + 2-iminosuccinate + hydrogen peroxide | cytosol | - | SF0554 | -
quinolinate synthetase, A protein | 2-iminosuccinate + glycerone phosphate => quinolinate + 2 H2O + phosphate | cytosol | - | SF0554 | -
quinolinate phosphoribosyltransferase | 5-phospho-α-D-ribose 1-diphosphate + quinolinate + 2 H+ => CO2 + β-nicotinate D-ribonucleotide + diphosphate | cytosol | - | SF0106 | -
ATP:nicotinamide-nucleotide adenylyltransferase | β-nicotinate D-ribonucleotide + ATP + H+ => nicotinate adenine dinucleotide + diphosphate | cytosol | - | SF0642 | -
NAD synthetase | ATP + L-glutamine + nicotinate adenine dinucleotide + H2O => H+ + L-glutamate + AMP + diphosphate + NAD+ | cytosol | - | SF1486 | -
NAD synthetase | nicotinate adenine dinucleotide + ammonium + ATP => H+ + AMP + diphosphate + NAD+ | cytosol | - | SF1486 | -